Lysine metabolism in Listeria monocytogenes
Subsystem of Listeria_monocytogenes_SLCC_7179 (opencobra/cobratoolbox), a genome-scale metabolic model of Listeria monocytogenes. It holds 8 reactions and 7 genes.

- 2-Oxoglutarate + N6-Acetyl-LL-2,6-diaminoheptanedioate <=> L-glutamate(1-) + N Acetyl L 2 amino 6 oxopimelate in the cytosol. Acetyl-L,L-diaminopimelate aminotransferase, encoded by 879090.7.peg.992.
- H2O + N6-Acetyl-LL-2,6-diaminoheptanedioate => acetate + LL-2,6-Diaminoheptanedioate in the cytosol. N-acetyl-L,L-diaminopimelate deacetylase irreversible, encoded by 879090.7.peg.998.
- LL-2,6-Diaminoheptanedioate <=> meso-2,6-Diaminoheptanedioate in the cytosol. diaminopimelate epimerase (EC 5.1.1.7), encoded by 879090.7.peg.1996.
- H+ + meso-2,6-Diaminoheptanedioate => CO2 + L-lysinium(1+) in the cytosol. diaminopimelate decarboxylase (EC 4.1.1.20), encoded by 879090.7.peg.1929.
- H+ + L-lysinium(1+) => CO2 + 1,5-Diaminopentane in the cytosol. lysine decarboxylase (EC 4.1.1.18), encoded by 879090.7.peg.2680.
- pyruvate + L-Aspartate 4-semialdehyde => 2 H2O + H+ + 2,3-Dihydrodipicolinate in the cytosol. dihydrodipicolinate synthase, encoded by 879090.7.peg.1409.
- H+ + NADPH + 2,3-Dihydrodipicolinate => NADP+ + 2,3,4,5-Tetrahydrodipicolinate in the cytosol. dihydrodipicolinate reductase (NADPH) (EC 1.3.1.26), encoded by 879090.7.peg.1882.
- L-2-Amino-6-oxopimelate => H2O + H+ + 2,3,4,5-Tetrahydrodipicolinate in the cytosol. L-2-Amino-6-oxopimelate conversion to 2,3,4,5-Tetrahydrodipicolinate (spontaneous), no gene assigned.